Entner-Doudoroff pathway II (non-phosphorylative) in an organism or community that the file does not name
Subsystem of C_acetobutylicum (DriesClose/Validation-PaRMMoSaHN), a genome-scale metabolic model of an organism or community that the file does not name. It holds 20 reactions and 7 genes.

reaction | equation | compartment | EC | gene rule | PMID
D-Glucono-1,5-lactone lactonohydrolase | H2O + Gluconolactone → H+ + GLCN | cytosol | 3.1.1.17 | - | -
D-gluconate hydro-lyase (2-dehydro-3-deoxy-D-gluconate-forming) | GLCN → H2O + 2-keto-3-deoxygluconate | cytosol | 4.2.1.140, 4.2.1.39 | BCPNCO_16170 or BCPNCO_18425 | -
L-Arabinono-1,5-lactone lactonohydrolase | H2O + L-Arabinono-1,5-lactone → H+ + L-Arabinonate | cytosol | 3.1.1.17 | - | -
L-Gulono-1,4-lactone lactonohydrolase | H2O + L-Gulonolactone ⇌ H+ + Gulonate | cytosol | 3.1.1.17 | - | -
epsilon-Caprolactone lactonohydrolase | H2O + 2-Oxepanone → H+ + 6-Hydroxyhexanoate | cytosol | 3.1.1.17 | - | -
3-Phospho-D-erythronate hydro-lyase | 3-Phospho-D-erythronate ⇌ H2O + Phosphoenol-4-deoxy-3-tetrulosonate | cytosol | 4.2.1.11 | BCPNCO_03815 | -
L-Dehydroascorbate lactonohydrolase | H2O + Dehydroascorbate → 2,3-Dioxo-L-gulonate | cytosol | 3.1.1.17 | - | -
ATP:(R)-glycerate 2-phosphotransferase | ATP + Glycerate → H+ + ADP + 2-Phospho-D-glycerate | cytosol | 2.7.1.31 | BCPNCO_14495 | -
2-phospho-D-glycerate hydro-lyase (phosphoenolpyruvate-forming) | 2-Phospho-D-glycerate ⇌ H2O + Phosphoenolpyruvate | cytosol | 4.2.1.11 | BCPNCO_03815 | -
ATP:pyruvate 2-O-phosphotransferase | H+ + ADP + Phosphoenolpyruvate → Pyruvate + ATP | cytosol | 2.7.1.40 | BCPNCO_02830 or BCPNCO_05470 | -
pyruvate ferredoxin oxidoreductase | H+ + CO2 + Acetyl-CoA + 2 Reducedferredoxin ⇌ Pyruvate + CoA + 2 Oxidizedferredoxin | cytosol | 1.2.7.1, 1.2.7.2 | BCPNCO_12770 | -
PDH2 | 2 H+ + Pyruvate + CoA + FMN → CO2 + Acetyl-CoA + FMNH2 | cytosol | 1.2.7.1, 1.2.7.2 | BCPNCO_12770 | -
2-oxobutanoate:ferredoxin 2-oxidoreductase (CoA-propionylating) | CoA + 2-Oxobutyrate + 2 Oxidizedferredoxin → H+ + CO2 + Propionyl-CoA + 2 Reducedferredoxin | cytosol | 1.2.7.1, 1.2.7.2 | - | -
GTP:pyruvate 2-O-phosphotransferase | H+ + Phosphoenolpyruvate + GDP → Pyruvate + GTP | cytosol | 2.7.1.40 | BCPNCO_02830 or BCPNCO_05470 | -
CTP:pyruvate 2-O-phosphotransferase | H+ + Phosphoenolpyruvate + CDP → Pyruvate + CTP | cytosol | 2.7.1.40 | BCPNCO_02830 or BCPNCO_05470 | -
UTP:pyruvate 2-O-phosphotransferase | H+ + UDP + Phosphoenolpyruvate → Pyruvate + UTP | cytosol | 2.7.1.40 | BCPNCO_02830 or BCPNCO_05470 | -
ITP:pyruvate 2-O-phosphotransferase | H+ + Phosphoenolpyruvate + IDP → Pyruvate + ITP | cytosol | 2.7.1.40 | BCPNCO_02830 or BCPNCO_05470 | -
dATP:pyruvate 2-O-phosphotransferase | H+ + Phosphoenolpyruvate + dADP → Pyruvate + dATP | cytosol | 2.7.1.40 | BCPNCO_02830 or BCPNCO_05470 | -
dGTP:pyruvate 2-O-phosphotransferase | H+ + Phosphoenolpyruvate + dGDP → Pyruvate + dGTP | cytosol | 2.7.1.40 | BCPNCO_02830 or BCPNCO_05470 | -
NTP:pyruvate O2-phosphotransferase | H+ + Phosphoenolpyruvate + NDP → Pyruvate + NTP | cytosol | 2.7.1.40 | BCPNCO_02830 or BCPNCO_05470 | -